superpathway of branched chain amino acid biosynthesis in an organism or community that the file does not name
Subsystem of BR_RA (itsamit/BovineGut), a genome-scale metabolic model of an organism or community that the file does not name. It holds 3 reactions.
The model file names no subsystems; reactions are grouped by the subsystem or pathway that their identifiers have in BiGG, VMH, KEGG or MetaCyc, so a group may be only a fragment of its pathway.

1. ketol-acid reductoisomerase (2-Acetolactate), EC 1.1.1.86
   2-Aceto-2-hydroxybutanoate + NADPH + H+ -> NADP + 2,3-Dihydroxy-3-methylvalerate  (c0br)
   Genes: unknown gene

2. (R)-2,3-Dihydroxy-3-methylbutanoate:NADP+ oxidoreductase (isomerizing), EC 1.1.1.86
   (2R)-2,3-dihydroxy-3-methylbutanoate + NADP <-> NADPH + H+ + (2S)-2-hydroxy-2-methyl-3-oxobutanoate  (c0br)

3. (R)-2,3-Dihydroxy-3-methylbutanoate:NADP+ oxidoreductase (isomerizing), EC 1.1.1.86
   (2R)-2,3-dihydroxy-3-methylbutanoate + NADP <-> NADPH + H+ + (2S)-2-hydroxy-2-methyl-3-oxobutanoate  (c0ra)